One subsystem of 742743.3 (emmamglass/ProbioticsAndWomensHealth), a genome-scale metabolic model of Dialister succinatiphilus YIT 11850: 19 reactions and 25 genes.
The model file names no subsystems; reactions are grouped by the subsystem or pathway that their identifiers have in BiGG, VMH, KEGG or MetaCyc, so a group may be only a fragment of its pathway.
Identifiers like ssg:Selsp_0013 are KEGG genes, often of other species, which seem to stand in for this genome's matching genes.

1. sedoheptulose 7-phosphate isomerase, EC 5.3.1.28
   Sedoheptulose7-phosphate <-> D-Glycero-D-manno-heptose7-phosphate  (cytosol)
   Genes: ssg:Selsp_0013 or dho:Dia5BBH33_09730

2. D-glycero-D-manno-heptose 7-phosphate kinase, EC 2.7.1.167
   ATP + D-Glycero-D-manno-heptose7-phosphate <-> D-Glycero-D-manno-heptose1-7-bisphosphate + ADP + H+  (cytosol)
   Genes: meu:ACJ67_09960 or dho:Dia5BBH33_11420

3. D-Glycero-Beta-D-Manno-Heptose 1,7-Bisphosphate 7-Phosphohydrolase, EC 3.1.3.82
   H2O + D-Glycero-D-manno-heptose1-7-bisphosphate <-> Phosphate + D-Glycero-D-manno-heptose1-phosphate  (cytosol)
   Genes: puf:UFO1_1090 or dho:Dia5BBH33_09720

4. D-glycero-D-manno-hepose 1-phosphate adenyltransferase, EC 2.7.7.70
   D-Glycero-D-manno-heptose1-phosphate + ATP -> ADP-D-glycero-D-manno-heptose + PPi  (cytosol)
   Genes: meu:ACJ67_09960 or dho:Dia5BBH33_11420

5. D-glycero-alpha-D-manno-heptose 7-phosphate aldose-ketose-isomerase, EC 5.3.1.28
   Sedoheptulose7-phosphate <-> (5R)-5-[(1R)-1-hydroxy-2-(phosphonatooxy)ethyl]-alpha-D-lyxopyranose  (cytosol)
   Genes: ssg:Selsp_0013 or dho:Dia5BBH33_09730

6. ATP:D-glycero-alpha-D-manno-heptose 7-phosphate 1-phosphotransferase, EC 2.7.1.168
   ATP + (5R)-5-[(1R)-1-hydroxy-2-(phosphonatooxy)ethyl]-alpha-D-lyxopyranose <-> (5R)-5-[(1R)-1-hydroxy-2-(phosphonatooxy)ethyl]-1-O-phosphonato-alpha-D-lyxopyranose + ADP + H+  (cytosol)
   Genes: sri:SELR_05810

7. D-Glycero-Alpha-D-Manno-Heptose 1,7-Bisphosphate 7-Phosphohydrolase, EC 3.1.3.83
   (5R)-5-[(1R)-1-hydroxy-2-(phosphonatooxy)ethyl]-1-O-phosphonato-alpha-D-lyxopyranose + H2O <-> 1-O-phosphonato-D-glycero-alpha-D-manno-heptopyranose + Phosphate  (cytosol)
   Genes: puf:UFO1_1090 or dho:Dia5BBH33_09720

8. Gtp:D-Glycero-Alpha-D-Manno-Heptose 1-Phosphate Guanylyltransferase, EC 2.7.7.71
   GTP + 1-O-phosphonato-D-glycero-alpha-D-manno-heptopyranose <-> GDP-D-alpha-D-heptose + PPi  (cytosol)
   Genes: kst:KSMBR1_2292

9. Udp-2,3-Bis(3-Hydroxytetradecanoyl)Glucosamine:2,3-Bis-(3-Hydroxytetradecanoyl)-Alpha-D-Glucosaminyl-1-Phosphate 2,3-Bis(3-Hydroxytetradecanoyl)-Glucosaminyltransferase, EC 2.4.1.182
   UDP-2,3-bis(3-hydroxytetradecanoyl)glucosamine + Lipid X <-> Lipid A disaccharide + UDP  (cytosol)
   Genes: hmc:HYPMC_2860 or bacc:BRDCF_p905 or dho:Dia5BBH33_02560

10. Lipid-A 4'-Kinase, EC 2.7.1.130
   Lipid A disaccharide + ATP <-> ADP + H+ + Lipid IV(A)  (cytosol)
   Genes: dho:Dia5BBH33_02590

11. Cmp-3-Deoxy-D-Manno-Oct-2-Ulosonate:Lipid Iva 3-Deoxy-D-Manno-Oct-2-Ulosonate Transferase, EC 2.4.99.12
   Lipid IV(A) + CMP-KDO <-> KDO-lipid IV(A) + CMP + H+  (cytosol)
   Genes: dho:Dia5BBH33_02580 or hhl:Halha_2401 or hor:Hore_18890

12. Cmp-3-Deoxy-D-Manno-Oct-2-Ulosonate:(Kdo)-Lipid Iva 3-Deoxy-D-Manno-Oct-2-Ulosonate Transferase, EC 2.4.99.13
   KDO-lipid IV(A) + CMP-KDO <-> CMP + kdo2-lipid iva + H+  (cytosol)
   Genes: dho:Dia5BBH33_02580 or hhl:Halha_2401 or hor:Hore_18890

13. LAUROYLACYLTRAN-RXN, EC 2.3.1.-, 2.3.1.241
   kdo2-lipid iva + Dodecanoyl-ACP <-> Lauroyl-KDO2-lipid IV(A) + ACP  (cytosol)
   Genes: meg:DKB62_04375 or meg:DKB62_09055

14. (3R)-3-Hydroxymyristoyl-[Acyl-Carrier Protein]:Udp-3-O-[(3R)-3-Hydroxymyristoyl]-Alpha-D-Glucosamine N-Acetyltransferase, EC 2.3.1.191
   UDP-2,3-bis(3-hydroxytetradecanoyl)glucosamine + ACP <-> UDP-3-O-(beta-hydroxymyristoyl)-D-glucosamine + HMA  (cytosol)
   Genes: dho:Dia5BBH33_10250 or tra:Trad_0316

15. LpxC deacetylase, EC 3.5.1.108
   UDP-3-O-(beta-hydroxymyristoyl)-N-acetylglucosamine + H2O <-> UDP-3-O-(beta-hydroxymyristoyl)-D-glucosamine + Acetate  (cytosol)
   Genes: dho:Dia5BBH33_16960

16. (R)-3-Hydroxytetradecanoly-[Acyl-Carrier-Protein]:Udp-N-Acetyl-Glucosamine 3-O-(3-Hydroxytetradecanoyl)Transferase, EC 2.3.1.129
   UDP-N-acetylglucosamine + H+ + HMA <-> UDP-3-O-(beta-hydroxymyristoyl)-N-acetylglucosamine + ACP  (cytosol)
   Genes: dpn:BCB69_04865

17. 2-Dehydro-3-deoxy-D-octonate-8-phosphate, EC 2.5.1.55, 4.1.2.16
   H2O + Phosphoenolpyruvate + D-Arabinose5-phosphate -> Phosphate + 3-Deoxy-D-manno-octulosonate8-phosphate  (cytosol)
   Genes: dho:Dia5BBH33_02610

18. 3-Deoxy-Manno-Octulosonate-8-Phosphatase, EC 3.1.3.45
   3-Deoxy-D-manno-octulosonate8-phosphate + H2O -> Phosphate + KDO  (cytosol)
   Genes: dho:Dia5BBH33_02630

19. CTP:3-deoxy-D-manno-octulosonate cytidylyltransferase, EC 2.7.7.38
   KDO + CTP -> CMP-KDO + PPi + H+  (cytosol)
   Genes: lyj:FKV23_08795 or dho:Dia5BBH33_02600

Subsystem: Lipopolysaccharide biosynthesis